AGORA2 Klebsiella oxytoca 11492 1: Benzoate degradation
Organism: Klebsiella oxytoca 11492 1
12 reactions and 17 genes.
Reactions are grouped by the subsystem they have in other AGORA2 strains.

- Muconolactone <=> 5-Oxo-4,5-dihydrofuran-2-acetate in the cytoplasm. 2-Oxo-2,5-dihydrofuran-5-acetate delta3-delat2-isomerase (EC 5.3.3.4), encoded by O3W_RS0104990.
- 5-Oxo-4,5-dihydrofuran-2-acetate + H2O => 3-Oxoadipate + H+ in the cytoplasm. 3-oxoadipate enol-lactone hydrolase (EC 3.1.1.24), encoded by O3W_RS0130115.
- 2-Hydroxymuconate <=> 4-Oxalocrotonate in the cytoplasm. 4-oxalocrotonate tautomerase (EC 5.3.2.6), encoded by O3W_RS0119035.
- Protocatechuate + O2 => 3-Carboxy-cis,cis-muconate + 2 H+ in the cytoplasm. protocatechuate 3,4-dioxygenase (EC 1.13.11.3), encoded by O3W_RS0105405 or O3W_RS0105400.
- 2-Carboxy-2,5-dihydro-5-oxofuran-2-acetate <=> 3-Carboxy-cis,cis-muconate + H+ in the cytoplasm. 2-Carboxy-2,5-dihydro-5-oxofuran-2-acetate lyase (decyclizing) (EC 5.5.1.2), encoded by O3W_RS0130110.
- CoA + 3-Oxoadipyl-CoA => Acetyl-CoA + Succinyl-CoA in the cytoplasm. 3-oxoadipyl-CoA thiolase (EC 2.3.1.174), no gene assigned.
- benzoate + H+ + NADH + O2 => cis-1,2-dihydroxycyclohexa-3,5-diene-1-carboxylate + NAD+ in the cytoplasm. benzoate 1,2-dioxygenase (EC 1.14.12.10), encoded by O3W_RS0104975 or O3W_RS0104980.
- cis-1,2-dihydroxycyclohexa-3,5-diene-1-carboxylate + NAD+ => Catechol + CO2 + H+ + NADH in the cytoplasm. 1,2-dihydrodihydroxybenzoate dehydrogenase (EC 1.3.1.25), encoded by O3W_RS0104965.
- Catechol + O2 => cis,cis-Muconate + H+ in the cytoplasm. catechol 1,2-dioxygenase (EC 1.13.11.1), encoded by O3W_RS0104985.
- cis,cis-Muconate + H+ <=> mucolactone in the cytoplasm. muconate cycloisomerase (EC 5.5.1.1), encoded by O3W_RS0104995.
- benzoate + H+ + NADPH + O2 => cis-1,2-dihydroxycyclohexa-3,5-diene-1-carboxylate + NADP+ in the cytoplasm. Benzoate 1,2-dioxygenase, NADP (EC 1.14.12.10), encoded by O3W_RS0104975 or O3W_RS0104980.
- 2-Carboxy-2,5-dihydro-5-oxofuran-2-acetate + H+ => 5-Oxo-4,5-dihydrofuran-2-acetate + CO2 in the cytoplasm. 4-carboxymuconolactone decarboxylase (EC 4.1.1.44), encoded by O3W_RS0124600 or O3W_RS0120805 or O3W_RS0130120 or O3W_RS0110635 or O3W_RS0116530 or O3W_RS0120810.